A KEGG organism pathway
Organism: Monomorium pharaonis (pharaoh ant) (Eukaryotes > Animals > Insects > Hymenoptera) (part 8 of 9)
Genes are placed on KEGG's reference pathway by orthology. The organism may not use every step.

Further reactions:
* Putrescine <=> N-Acetylputrescine. Acetyl-CoA + Putrescine <=> CoA + N-Acetylputrescine (R01154, EC 2.3.1.57). Catalysed by diamine N-acetyltransferase: 105832793.
* Spermidine <=> Spermine. S-Adenosylmethioninamine + Spermidine <=> 5'-Methylthioadenosine + Spermine (R02869, EC 2.5.1.22). Catalysed by spermine synthase: Sms (105832350).
* 5-Hydroxy-N-formylkynurenine <=> 5-Hydroxykynurenine. 5-Hydroxy-N-formylkynurenine + H2O <=> 5-Hydroxykynurenine + Formate (R04911, EC 3.5.1.9). Catalysed by arylformamidase: KFase.
* 3,4-Dihydroxymandelaldehyde <=> 3,4-Dihydroxyphenylethyleneglycol. 3,4-Dihydroxyphenylethyleneglycol + NAD+ <=> 3,4-Dihydroxymandelaldehyde + NADH + H+ (R04880, EC 1.1.1.1). Catalysed by S-(hydroxymethyl)glutathione dehydrogenase / alcohol dehydrogenase: Fdh.
* L-Glutamate 5-semialdehyde <=> L-Glutamate. L-Glutamate 5-semialdehyde + NAD+ + H2O <=> L-Glutamate + NADH + H+ (R00245, EC 1.2.1.88). Catalysed by 1-pyrroline-5-carboxylate dehydrogenase: P5CDh1.
* 3'-Phosphoadenylyl sulfate <=> Adenylyl sulfate. 3'-Phosphoadenylyl sulfate + H2O <=> Adenylyl sulfate + Orthophosphate (R00508, EC 3.1.3.7). Catalysed by 3'(2'), 5'-bisphosphate nucleotidase: 105828911, 118644235; Golgi-resident PAP phosphatase: 105832750.
* D-Galactose <=> Galactitol. D-Galactose + NADH + H+ <=> Galactitol + NAD+ (R01093, EC 1.1.1.21). Catalysed by aldehyde reductase: 105838529.
* D-Galactose <=> Galactitol. D-Galactose + NADPH + H+ <=> Galactitol + NADP+ (R01095, EC 1.1.1.21). Catalysed by aldehyde reductase: 105838529.
* Lactose <=> alpha-D-Glucose + D-Galactose. Lactose + H2O <=> alpha-D-Glucose + D-Galactose (R01678, EC 3.2.1.23). Catalysed by beta-galactosidase: 105829953.
* 1-Alkyl-2-acylglycerol <=> 1-Alkyl-2-acylglycerophosphoethanolamine. CDP-ethanolamine + 1-Alkyl-2-acylglycerol <=> CMP + 1-Alkyl-2-acylglycerophosphoethanolamine (R06364, EC 2.7.8.1). Catalysed by ethanolaminephosphotransferase: 105840383; choline/ethanolamine phosphotransferase: bbc.
* sn-Glycerol 3-phosphate <=> Glycerone phosphate. sn-Glycerol 3-phosphate + NAD+ <=> Glycerone phosphate + NADH + H+ (R00842, EC 1.1.1.8). Catalysed by glycerol-3-phosphate dehydrogenase (NAD+): 105828583, Gpdh1 (105828585).
* sn-Glycerol 3-phosphate <=> Glycerol. ATP + Glycerol <=> ADP + sn-Glycerol 3-phosphate (R00847, EC 2.7.1.30). Catalysed by glycerol kinase: Gk1 (105829755), 105833543, Gk2 (105837775).
* sn-Glycerol 3-phosphate <=> Glycerone phosphate. sn-Glycerol 3-phosphate + FAD <=> Glycerone phosphate + FADH2 (R00848, EC 1.1.5.3). Catalysed by glycerol-3-phosphate dehydrogenase: Gpo1 (105831551).
* Acylglycerone phosphate <=> O-Alkylglycerone phosphate. Acylglycerone phosphate + Long-chain alcohol <=> O-Alkylglycerone phosphate + Long-chain acid anion (R04311, EC 2.5.1.26). Catalysed by alkyldihydroxyacetonephosphate synthase: Agps (105835571).
* 1-Alkyl-2-acetyl-sn-glycerol <=> 2-Acetyl-1-alkyl-sn-glycero-3-phosphocholine. CDP-choline + 1-Alkyl-2-acetyl-sn-glycerol <=> CMP + 2-Acetyl-1-alkyl-sn-glycero-3-phosphocholine (R04321, EC 2.7.8.2). Catalysed by choline/ethanolamine phosphotransferase: bbc.
* 2-Acetyl-1-alkyl-sn-glycero-3-phosphocholine <=> 1-Organyl-2-lyso-sn-glycero-3-phosphocholine. Acetyl-CoA + 1-Organyl-2-lyso-sn-glycero-3-phosphocholine <=> CoA + 2-Acetyl-1-alkyl-sn-glycero-3-phosphocholine (R03437, EC 2.3.1.67). Catalysed by lysophosphatidylcholine acyltransferase / lyso-PAF acetyltransferase: LPCAT (105839855).
* 1-Organyl-2-lyso-sn-glycero-3-phosphocholine <=> 1-Radyl-2-acyl-sn-glycero-3-phosphocholine. Acyl-CoA + 1-Organyl-2-lyso-sn-glycero-3-phosphocholine <=> CoA + 1-Radyl-2-acyl-sn-glycero-3-phosphocholine (R03438, EC 2.3.1.23). Catalysed by lysophosphatidylcholine acyltransferase / lyso-PAF acetyltransferase: LPCAT.
* 1-Organyl-2-lyso-sn-glycero-3-phosphocholine <=> 1-Radyl-2-acyl-sn-glycero-3-phosphocholine. 1-Radyl-2-acyl-sn-glycero-3-phosphocholine + H2O <=> 1-Organyl-2-lyso-sn-glycero-3-phosphocholine + Carboxylate (R07387, EC 3.1.1.4). Catalysed by secretory phospholipase A2: GXIVsPLA2, 105831667, 105833126, 105838097, 105839522, 105839831, Pla2, 114254462, 118645000, 118645939; phospholipase B1, membrane-associated: 105831901; calcium-independent phospholipase A2: iPLA2-VIA.
* 2-Acetyl-1-alkyl-sn-glycero-3-phosphocholine <=> 1-Organyl-2-lyso-sn-glycero-3-phosphocholine. 2-Acetyl-1-alkyl-sn-glycero-3-phosphocholine + H2O <=> 1-Organyl-2-lyso-sn-glycero-3-phosphocholine + Acetate (R04452, EC 3.1.1.47). Catalysed by platelet-activating factor acetylhydrolase IB subunit alpha: Lis-1 (105833501).
* 1,2-Diacyl-sn-glycerol <=> Phosphatidate. ATP + 1,2-Diacyl-sn-glycerol <=> ADP + Phosphatidate (R02240, EC 2.7.1.107). Catalysed by diacylglycerol kinase (ATP): 105829137, 105832020, Dgkepsilon (105833701), Dgk (105834565), rdgA (105837153).
* N-Acetyl-D-glucosamine 6-phosphate <=> D-Glucosamine 6-phosphate. N-Acetyl-D-glucosamine 6-phosphate + H2O <=> D-Glucosamine 6-phosphate + Acetate (R02059, EC 3.5.1.25). Catalysed by N-acetylglucosamine-6-phosphate deacetylase: 105830360.
* cis-4-Hydroxy-D-proline <=> 1-Pyrroline-4-hydroxy-2-carboxylate. cis-4-Hydroxy-D-proline + Oxygen <=> 1-Pyrroline-4-hydroxy-2-carboxylate + Hydrogen peroxide (R04221, EC 1.4.3.3). Catalysed by D-amino-acid oxidase: Daao2.
* 3-(Methylthio)propanoate <=> 1,2-Dihydroxy-5-(methylthio)pent-1-en-3-one. 1,2-Dihydroxy-5-(methylthio)pent-1-en-3-one + Oxygen <=> 3-(Methylthio)propanoate + Formate + CO (R07363, EC 1.13.11.53). Catalysed by 1,2-dihydroxy-3-keto-5-methylthiopentene dioxygenase: Adi1.
* Phytic acid <=> 1-Diphosinositol pentakisphosphate. ATP + Phytic acid <=> ADP + 1-Diphosinositol pentakisphosphate (R05799, EC 2.7.4.24). Catalysed by inositol-hexakisphosphate/diphosphoinositol-pentakisphosphate 1-kinase: l(1)G0196 (105831428).
* 5-PP-InsP5 <=> 1D-myo-Inositol 1,5-bis(diphosphate) 2,3,4,6-tetrakisphosphate. ATP + 5-PP-InsP5 <=> ADP + 1D-myo-Inositol 1,5-bis(diphosphate) 2,3,4,6-tetrakisphosphate (R08964, EC 2.7.4.24). Catalysed by inositol-hexakisphosphate/diphosphoinositol-pentakisphosphate 1-kinase: l(1)G0196.
* 1-Acylglycerol <=> 1-Acyl-sn-glycerol 3-phosphate. ATP + 1-Acylglycerol <=> ADP + 1-Acyl-sn-glycerol 3-phosphate (R02757, EC 2.7.1.94). Catalysed by acylglycerol kinase: Mulk (105839051).
* 1-Acylglycerol <=> 1,2-Diacyl-sn-glycerol. Acyl-CoA + 1-Acylglycerol <=> CoA + 1,2-Diacyl-sn-glycerol (R03755, EC 2.3.1.22). Catalysed by 2-acylglycerol O-acyltransferase 2: 105829206.
* 1-Acylglycerol <=> 1,2-Diacyl-sn-glycerol. 2,3-Dehydroacyl-CoA + 1-Acylglycerol <=> CoA + 1,2-Diacyl-sn-glycerol (R03756, EC 2.3.1.22). Catalysed by 2-acylglycerol O-acyltransferase 2: 105829206.
* Globotriaosylceramide <=> Globoside. H2O + Globoside <=> N-Acetyl-D-galactosamine + Globotriaosylceramide (R05963, EC 3.2.1.52). Catalysed by hexosaminidase: Hexo1, 105839469.
* Globoside <=> IV4-alpha-Gal-Gb4Cer. UDP-D-galactose + Globoside <=> UDP + IV4-alpha-Gal-Gb4Cer (R11376, EC 2.4.1.228). Catalysed by lactosylceramide 4-alpha-galactosyltransferase: 105835340.
* NORint <=> NOR2 antigen. UDP-D-galactose + NORint <=> UDP + NOR2 antigen (R11377, EC 2.4.1.228). Catalysed by lactosylceramide 4-alpha-galactosyltransferase: 105835340.
* GM2 <=> GM1. GM1 + H2O <=> GM2 + D-Galactose (R06010, EC 3.2.1.23). Catalysed by beta-galactosidase: 105829953.
* GM3 <=> GM2. GM2 + H2O <=> GM3 + N-Acetyl-D-galactosamine (R06004, EC 3.2.1.52). Catalysed by hexosaminidase: Hexo1, 105839469.
* Phosphatidylethanolamine <=> Phosphatidate. Phosphatidylethanolamine + H2O <=> Ethanolamine + Phosphatidate (R02051, EC 3.1.4.4). Catalysed by phospholipase D1/2: Pld; phospholipase D3/4: 105832245.
* CDP-diacylglycerol <=> Phosphatidylglycerophosphate. CDP-diacylglycerol + sn-Glycerol 3-phosphate <=> CMP + Phosphatidylglycerophosphate (R01801, EC 2.7.8.5). Catalysed by CDP-diacylglycerol---glycerol-3-phosphate 3-phosphatidyltransferase: PGS1 (105835458).
* CDP-diacylglycerol + Phosphatidylglycerol <=> Cardiolipin. Phosphatidylglycerol + CDP-diacylglycerol <=> Cardiolipin + CMP (R02030, EC 2.7.8.41). Catalysed by cardiolipin synthase (CMP-forming): CLS (105839930).
* D-Glucose 6-phosphate <=> D-Glucose. ATP + D-Glucose <=> ADP + D-Glucose 6-phosphate (R00299, EC 2.7.1.1). Catalysed by hexokinase: Hex-A, 105837144.
* D-Glucose 6-phosphate <=> D-Fructose 6-phosphate (R00771, EC 5.3.1.9). Catalysed by glucose-6-phosphate isomerase: Pgi.
* D-Glucose 6-phosphate <=> 1D-myo-Inositol 3-phosphate (R07324, EC 5.5.1.4). Catalysed by myo-inositol-1-phosphate synthase: Inos (105830748).
* D-Ornithine <=> 5-Amino-2-oxopentanoic acid. D-Ornithine + H2O + Oxygen <=> 5-Amino-2-oxopentanoic acid + Ammonia + Hydrogen peroxide (R02457, EC 1.4.3.3). Catalysed by D-amino-acid oxidase: Daao2.
* Lactosylceramide <=> Glucosylceramide. Lactosylceramide + H2O <=> Glucosylceramide + D-Galactose (R03355, EC 3.2.1.23). Catalysed by beta-galactosidase: 105829953.
* Lactosylceramide sulfate <=> Gangliotriaosylceramide-II3 sulfate. Gangliotriaosylceramide-II3 sulfate + H2O <=> Lactosylceramide sulfate + N-Acetyl-D-galactosamine (R12963, EC 3.2.1.52). Catalysed by hexosaminidase: Hexo1, 105839469.
* Glutathione <=> Cys-Gly. Glutathione + H2O <=> Cys-Gly + L-Glutamate (R00494, EC 3.4.19.13). Catalysed by gamma-glutamyltranspeptidase / glutathione hydrolase / leukotriene-C4 hydrolase: 105831240, 105837349.
* Cys-Gly <=> Glycine + L-Cysteine. Cys-Gly + H2O <=> L-Cysteine + Glycine (R00899, EC 3.4.11.1, 3.4.11.2). Catalysed by leucyl aminopeptidase: Dip-B (105836179); aminopeptidase N: 105828903, superdeath (105829585), 105830978, 105831062, 105831765, 105831767, 105837748, 114254394, 118648266, 118648267; cytosol aminopeptidase: 105836214.
* Glutathione <=> (5-L-Glutamyl)-L-amino acid. Glutathione + L-Amino acid <=> Cys-Gly + (5-L-Glutamyl)-L-amino acid (R01262, EC 2.3.2.2). Catalysed by gamma-glutamyltranspeptidase / glutathione hydrolase / leukotriene-C4 hydrolase: 105831240, 105837349.
* (5-L-Glutamyl)-L-amino acid <=> 5-Oxoproline. (5-L-Glutamyl)-L-amino acid <=> 5-Oxoproline + L-Amino acid (R03749, EC 4.3.2.9). Catalysed by gamma-glutamylcyclotransferase: 105835327, 118644028.
* Glutathione <=> R-S-Glutathione. RX + Glutathione <=> Halide + R-S-Glutathione (R03522, EC 2.5.1.18). Catalysed by glutathione S-transferase: Mgstl (105828786), 105828787, 105830785, 105832929, gfzf (105835644), 105836683, 105838273, 118645400, 118645530, 118645730, 118645731; prostaglandin-H2 D-isomerase / glutathione transferase: 105830829, 105830844, 105832675, GstS1 (105834923), 118644176, 118647048, 118647052.
* R-S-Glutathione <=> R-S-Cysteinylglycine. R-S-Glutathione + H2O <=> R-S-Cysteinylglycine + L-Glutamate (R03916, EC 2.3.2.2). Catalysed by gamma-glutamyltranspeptidase / glutathione hydrolase / leukotriene-C4 hydrolase: 105831240, 105837349.
* R-S-Cysteinylglycine <=> S-Substituted L-cysteine. R-S-Cysteinylglycine + H2O <=> S-Substituted L-cysteine + Glycine (R04951, EC 3.4.11.1, 3.4.11.2). Catalysed by leucyl aminopeptidase: Dip-B; aminopeptidase N: 105828903, superdeath, 105830978, 105831062, 105831765, 105831767, 105837748, 114254394, 118648266, 118648267; cytosol aminopeptidase: 105836214.
* Glutathione <=> 5-Oxoproline + Cys-Gly. Glutathione <=> Cys-Gly + 5-Oxoproline (R11861, EC 4.3.2.7). Catalysed by glutathione-specific gamma-glutamylcyclotransferase: 105830476, 105834355.
* Glutathione disulfide <=> Glutathione. Insulin + 2 Glutathione <=> Reduced insulin + Glutathione disulfide (R02824, EC 1.8.4.2). Catalysed by protein-disulfide reductase (glutathione): 105836541.
* Glutathione disulfide <=> Glutathione. Lipid hydroperoxide + 2 Glutathione <=> Lipid + Glutathione disulfide + 2 H2O (R03167, EC 1.11.1.12). Catalysed by phospholipid-hydroperoxide glutathione peroxidase: 105837252.
* Glutathione disulfide <=> Glutathione. Protein dithiol + Glutathione disulfide <=> Protein disulfide + 2 Glutathione (R03915, EC 1.8.4.2). Catalysed by protein-disulfide reductase (glutathione): 105836541.
* Glutathione disulfide <=> Glutathione. 2 Glutathione + ROOH <=> Glutathione disulfide + H2O + ROH (R12578, EC 1.11.1.27). Catalysed by peroxiredoxin 6: Prx6a.
* Lc4Cer <=> IV2Fuc-Lc4Cer. GDP-L-fucose + Lc4Cer <=> GDP + IV2Fuc-Lc4Cer (R06156, EC 2.4.1.69). Catalysed by galactoside 2-L-fucosyltransferase 1/2: 105835366.
* (Gal)3 (Glc)1 (GlcNAc)1 (Cer)1 <=> Type IB glycolipid. GDP-L-fucose + G00038 <=> GDP + Type IB glycolipid (R06170, EC 2.4.1.69). Catalysed by galactoside 2-L-fucosyltransferase 1/2: 105835366.
* IV3Gala-nLc4-Cer <=> Type II B antigen. GDP-L-fucose + IV3Gala-nLc4-Cer <=> GDP + Type II B antigen (R06027, EC 2.4.1.-). Catalysed by galactoside 2-L-fucosyltransferase 1/2: 105835366.
* Paragloboside <=> IV2Fuc-nLc4Cer. GDP-L-fucose + Paragloboside <=> GDP + IV2Fuc-nLc4Cer (R06024, EC 2.4.1.69). Catalysed by galactoside 2-L-fucosyltransferase 1/2: 105835366.
* Paragloboside <=> IV4Gala-nLc4-Cer. UDP-D-galactose + Paragloboside <=> UDP + IV4Gala-nLc4-Cer (R11375, EC 2.4.1.228). Catalysed by lactosylceramide 4-alpha-galactosyltransferase: 105835340.
* Dolichyl diphosphate <=> Dolichyl phosphate. Dolichyl diphosphate + H2O <=> Dolichyl phosphate + Orthophosphate (R01004, EC 3.6.1.43). Catalysed by dolichyldiphosphatase: 105831404.
* Peptide <=> L-Proline. Peptide + H2O <=> L-Proline + Peptide (R00135, EC 3.4.11.5). Catalysed by cytosol aminopeptidase: 105836214.
* Pyridoxal <=> Pyridoxal phosphate. Pyridoxal phosphate + H2O <=> Pyridoxal + Orthophosphate (R00173, EC 3.1.3.74). Catalysed by pyridoxal phosphate phosphatase PHOSPHO2: 105836592.
* L-Asparagine <=> L-Aspartate. L-Asparagine + H2O <=> L-Aspartate + Ammonia (R00485, EC 3.5.1.1). Catalysed by L-asparaginase / beta-aspartyl-peptidase: 105828285.
* L-Asparagine <=> L-Aspartate. ATP + L-Aspartate + L-Glutamine + H2O <=> AMP + Diphosphate + L-Asparagine + L-Glutamate (R00578, EC 6.3.5.4). Catalysed by asparagine synthase (glutamine-hydrolysing): AsnS (105838894).
* IDP <=> IMP. IDP + H2O <=> IMP + Orthophosphate (R00961, EC 3.6.1.6). Catalysed by ectonucleoside triphosphate diphosphohydrolase 5/6: 105838267; soluble calcium-activated nucleotidase 1: 105833777.
* ITP <=> IMP. ITP + H2O <=> IMP + Diphosphate (R00720, EC 3.6.1.66). Catalysed by XTP/dITP diphosphohydrolase: 105840016, 118644115.
* ITP <=> IDP. ATP + IDP <=> ADP + ITP (R00722, EC 2.7.4.6). Catalysed by nucleoside-diphosphate kinase: nmdyn-D7, 105831407, nmdyn-D6, awd, 118645056; adenylate/nucleoside-diphosphate kinase: 105828151.
* Ethanol <=> Acetaldehyde. Ethanol + NADP+ <=> Acetaldehyde + NADPH + H+ (R00746, EC 1.1.1.2). Catalysed by alcohol dehydrogenase (NADP+): 105831882, 105833221.
* Ethanol <=> Acetaldehyde. Ethanol + NAD+ <=> Acetaldehyde + NADH + H+ (R00754, EC 1.1.1.1). Catalysed by S-(hydroxymethyl)glutathione dehydrogenase / alcohol dehydrogenase: Fdh.
* D-Sorbitol <=> D-Fructose. D-Sorbitol + NAD+ <=> D-Fructose + NADH + H+ (R00875, EC 1.1.1.14). Catalysed by L-iditol 2-dehydrogenase: 105835529.
* P1,P4-Bis(5'-uridyl) tetraphosphate <=> UTP. P1,P4-Bis(5'-uridyl) tetraphosphate + H2O <=> UTP + UMP (R00969, EC 3.6.1.17). Catalysed by bis(5'-nucleosidyl)-tetraphosphatase: Apf.
* Dolichyl phosphate D-mannose <=> GDP-mannose + Dolichyl phosphate. GDP-mannose + Dolichyl phosphate <=> GDP + Dolichyl phosphate D-mannose (R01009, EC 2.4.1.83). Catalysed by dolichol-phosphate mannosyltransferase: Dpm1 (105839271); dolichol-phosphate mannosyltransferase subunit 3: Dpm3 (105829484).
* D-Ribose <=> D-Ribose 5-phosphate. ATP + D-Ribose <=> ADP + D-Ribose 5-phosphate (R01051, EC 2.7.1.15). Catalysed by ribokinase: 105838112.
* ADP-ribose <=> D-Ribose 5-phosphate. ADP-ribose + H2O <=> AMP + D-Ribose 5-phosphate (R01054, EC 3.6.1.13). Catalysed by ADP-ribose diphosphatase: 105837977.
* Histamine <=> L-Histidine. L-Histidine <=> Histamine + CO2 (R01167, EC 4.1.1.22). Catalysed by histidine decarboxylase: Hdc (105836992).
* P1,P4-Bis(5'-guanosyl) tetraphosphate <=> GTP. P1,P4-Bis(5'-guanosyl) tetraphosphate + H2O <=> GTP + GMP (R01232, EC 3.6.1.17). Catalysed by bis(5'-nucleosidyl)-tetraphosphatase: Apf.
* 2-Oxosuccinamate <=> Oxaloacetate. 2-Oxosuccinamate + H2O <=> Oxaloacetate + Ammonia (R00348, EC 3.5.1.3). Catalysed by omega-amidase: 105829117.
* Acyl-[acyl-carrier protein] <=> trans-2,3-Dehydroacyl-[acyl-carrier protein]. Acyl-[acyl-carrier protein] + NADP+ <=> trans-2,3-Dehydroacyl-[acyl-carrier protein] + NADPH + H+ (R01404, EC 1.3.1.-). Catalysed by fatty acid synthase, animal type: 105828806, 105829623, 105830655, FASN1, 105831721, 105833282, 105833370, 105833664, 105834141, 105834582, 105836966, 105839211, 105839757, 105840192, 105840645, 105840656, 114254177, 118644134, 118644460, 118645536, 118645544, 118645574, 118645623, 118645638; mitochondrial enoyl-[acyl-carrier protein] reductase / trans-2-enoyl-CoA reductase: 105838008.
* D-Xylose <=> D-Xylonolactone. D-Xylose + NADP+ <=> D-Xylonolactone + NADPH + H+ (R01430, EC 1.1.1.179). Catalysed by dihydrodiol dehydrogenase / D-xylose 1-dehydrogenase (NADP): 105835107.
* D-Xylose <=> Xylitol. Xylitol + NADP+ <=> D-Xylose + NADPH + H+ (R01431, EC 1.1.1.21). Catalysed by aldehyde reductase: 105838529.
* Cob(I)alamin <=> Cobamide coenzyme. ATP + Cob(I)alamin <=> Triphosphate + Cobamide coenzyme (R01492, EC 2.5.1.17). Catalysed by cob(I)alamin adenosyltransferase: 105828660.
* Deoxycytidine <=> dCMP. dCMP + H2O <=> Deoxycytidine + Orthophosphate (R01664, EC 3.1.3.5, 3.1.3.89). Catalysed by 5'-nucleotidase: Nt5b; 5'-deoxynucleotidase: 105832095; 5'-nucleotidase: 105838003.
* Deoxycytidine <=> dCMP. ATP + Deoxycytidine <=> ADP + dCMP (R01666, EC 2.7.1.145). Catalysed by deoxynucleoside kinase: 105836053, dnk, 118648111.
* Pyridoxal <=> Pyridoxamine. Pyridoxamine + H2O + Oxygen <=> Pyridoxal + Ammonia + Hydrogen peroxide (R01710, EC 1.4.3.5). Catalysed by pyridoxamine 5'-phosphate oxidase: 105832075, 105840783.
* Pyridoxal <=> Pyridoxine. Pyridoxine + Oxygen <=> Pyridoxal + Hydrogen peroxide (R01711, EC 1.4.3.5). Catalysed by pyridoxamine 5'-phosphate oxidase: 105832075, 105840783.
* (R)-S-Lactoylglutathione <=> (R)-Lactate. (R)-S-Lactoylglutathione + H2O <=> Glutathione + (R)-Lactate (R01736, EC 3.1.2.6). Catalysed by hydroxyacylglutathione hydrolase: 105840274.
* D-Sorbitol <=> alpha-D-Glucose. D-Sorbitol + NADP+ <=> alpha-D-Glucose + NADPH + H+ (R01787, EC 1.1.1.21). Catalysed by aldehyde reductase: 105838529.
* D-Glucosamine <=> D-Glucosamine 6-phosphate. ATP + D-Glucosamine <=> ADP + D-Glucosamine 6-phosphate (R01961, EC 2.7.1.1). Catalysed by hexokinase: Hex-A, 105837144.
* Imidazole-4-acetaldehyde <=> Imidazole-4-acetate. Imidazole-4-acetaldehyde + NAD+ + H2O <=> Imidazole-4-acetate + NADH + H+ (R04065, EC 1.2.1.3). Catalysed by aldehyde dehydrogenase (NAD+): 105837342, Aldh; aldehyde dehydrogenase family 7 member A1: Aldh7A1.
* 5alpha-Pregnane-3,20-dione <=> Progesterone. 5alpha-Pregnane-3,20-dione + NADP+ <=> Progesterone + NADPH + H+ (R02208, EC 1.3.1.22). Catalysed by 3-oxo-5-alpha-steroid 4-dehydrogenase 3 / polyprenol reductase: 105828866, 105838316.
* Arachidonate <=> Phosphatidylcholine. Phosphatidylcholine + H2O <=> 1-Acyl-sn-glycero-3-phosphocholine + Arachidonate (R01317, EC 3.1.1.4). Catalysed by secretory phospholipase A2: GXIVsPLA2, 105831667, 105833126, 105838097, 105839522, 105839831, Pla2, 114254462, 118645000, 118645939; phospholipase B1, membrane-associated: 105831901; calcium-independent phospholipase A2: iPLA2-VIA.
* Prostaglandin D2 <=> Prostaglandin H2. Prostaglandin H2 <=> Prostaglandin D2 (R02266, EC 5.3.99.2). Catalysed by prostaglandin-H2 D-isomerase / glutathione transferase: 105830829, 105830844, 105832675, GstS1, 118644176, 118647048, 118647052.
* Nicotinamide-beta-riboside <=> Nicotinamide. Nicotinamide-beta-riboside + Orthophosphate <=> Nicotinamide + alpha-D-Ribose 1-phosphate (R02294, EC 2.4.2.1). Catalysed by purine-nucleoside phosphorylase: 105839742.
* Nicotinamide-beta-riboside <=> Nicotinamide D-ribonucleotide. Nicotinamide D-ribonucleotide + H2O <=> Nicotinamide-beta-riboside + Orthophosphate (R02323, EC 3.1.3.5). Catalysed by 5'-nucleotidase: Nt5b; 5'-nucleotidase: 105838003.
* Nicotinamide D-ribonucleotide <=> NAD+. ATP + Nicotinamide D-ribonucleotide <=> Diphosphate + NAD+ (R00137, EC 2.7.7.1, 2.7.7.18). Catalysed by nicotinamide mononucleotide adenylyltransferase: Nmnat.
* Nicotinamide-beta-riboside <=> Nicotinamide D-ribonucleotide. ATP + Nicotinamide-beta-riboside <=> ADP + Nicotinamide D-ribonucleotide (R02324, EC 2.7.1.22). Catalysed by nicotinamide/nicotinate riboside kinase: Nrk1.
* Bilirubin <=> Bilirubin beta-diglucuronide. 2 UDP-glucuronate + Bilirubin <=> 2 UDP + Bilirubin beta-diglucuronide (R02389, EC 2.4.1.17). Catalysed by glucuronosyltransferase: 105830446, 105831147, 105832153, 105833950, 105833954, 105835919, Ugt50B3, 105840147, 114254820, 114255489, 118644526, 118645012, 118645015.
* Bilirubin <=> Biliverdin. Bilirubin + NAD+ <=> Biliverdin + NADH + H+ (R02391, EC 1.3.1.24). Catalysed by biliverdin reductase / flavin reductase: 105830426, 118647767.
* Bilirubin <=> Biliverdin. Bilirubin + NADP+ <=> Biliverdin + NADPH + H+ (R02393, EC 1.3.1.24). Catalysed by biliverdin reductase / flavin reductase: 105830426, 118647767.
* Cysteamine <=> Hypotaurine. Cysteamine + Oxygen <=> Hypotaurine (R02467, EC 1.13.11.19). Catalysed by cysteamine dioxygenase: 105833737.
* Deoxycytidine <=> Deoxyuridine. Deoxycytidine + H2O <=> Deoxyuridine + Ammonia (R02485, EC 3.5.4.5). Catalysed by cytidine deaminase: 105830379.
* Deoxyuridine <=> dUMP. ATP + Deoxyuridine <=> ADP + dUMP (R02099, EC 2.7.1.145). Catalysed by deoxynucleoside kinase: 105836053, dnk, 118648111.
* Deoxyuridine <=> dUMP. dUMP + H2O <=> Deoxyuridine + Orthophosphate (R02102, EC 3.1.3.5, 3.1.3.89). Catalysed by 5'-nucleotidase: Nt5b; 5'-deoxynucleotidase: 105832095; 5'-nucleotidase: 105838003.
* Deoxyuridine <=> Uracil. Deoxyuridine + Orthophosphate <=> Uracil + 2-Deoxy-D-ribose 1-phosphate (R02484, EC 2.4.2.3, 2.4.2.1). Catalysed by uridine phosphorylase: 105835867; purine-nucleoside phosphorylase: 105839742.
* Cinnamoyl-CoA <=> trans-Cinnamate. ATP + trans-Cinnamate + CoA <=> AMP + Diphosphate + Cinnamoyl-CoA (R02255, EC 6.2.1.12). Catalysed by 4-coumarate--CoA ligase: 105828258, 105828535, 105828536, 105829006, 105829101, 105829323, 105830778, 105830977, 105832226, 105834305, 105834306, 105834885, 105837550, 105837631, 105838027, 105838028, 105838029.
* (R)-Lactaldehyde <=> Methylglyoxal. (R)-Lactaldehyde + NAD+ <=> Methylglyoxal + NADH + H+ (R02527, EC 1.1.1.79). Catalysed by glyoxylate/hydroxypyruvate reductase: 105833190, 105834561, 105835621, 105835848.
* (R)-S-Lactoylglutathione <=> Methylglyoxal. (R)-S-Lactoylglutathione <=> Glutathione + Methylglyoxal (R02530, EC 4.4.1.5). Catalysed by lactoylglutathione lyase: 105828341.
* Prostaglandin F2alpha <=> Prostaglandin E2. Prostaglandin F2alpha + NADP+ <=> Prostaglandin E2 + NADPH + H+ (R02581, EC 1.1.1.184, 1.1.1.189). Catalysed by carbonyl reductase 1: 105834151.
* Prostaglandin E2 <=> Prostaglandin H2. Prostaglandin H2 <=> Prostaglandin E2 (R02265, EC 5.3.99.3). Catalysed by microsomal prostaglandin-E synthase 2: Su(P) (105831516); cytosolic prostaglandin-E synthase: p23 (105835251).
* N-Trimethyl-2-aminoethylphosphonate <=> CMP-N-trimethyl-2-aminoethylphosphonate. CTP + N-Trimethyl-2-aminoethylphosphonate <=> Diphosphate + CMP-N-trimethyl-2-aminoethylphosphonate (R02590, EC 2.7.7.15). Catalysed by choline-phosphate cytidylyltransferase: 105835339.
* CMP-N-trimethyl-2-aminoethylphosphonate <=> Diacylglyceryl-N-trimethyl-2-aminoethylphosphonate. CMP-N-trimethyl-2-aminoethylphosphonate + 1,2-Diacyl-sn-glycerol <=> CMP + Diacylglyceryl-N-trimethyl-2-aminoethylphosphonate (R04922, EC 2.7.8.2). Catalysed by choline/ethanolamine phosphotransferase: bbc.
* beta-D-Fructose 2,6-bisphosphate <=> beta-D-Fructose 6-phosphate. beta-D-Fructose 2,6-bisphosphate + H2O <=> beta-D-Fructose 6-phosphate + Orthophosphate (R02731, EC 3.1.3.46). Catalysed by 6-phosphofructo-2-kinase / fructose-2,6-biphosphatase 3: 105834930.
* beta-D-Fructose 6-phosphate <=> alpha-D-Glucose 6-phosphate. alpha-D-Glucose 6-phosphate <=> beta-D-Fructose 6-phosphate (R02740, EC 5.3.1.9). Catalysed by glucose-6-phosphate isomerase: Pgi.
* 2-Deoxy-D-ribose 1-phosphate <=> 2-Deoxy-D-ribose 5-phosphate (R02749, EC 5.4.2.7). Catalysed by phosphoglucomutase / phosphopentomutase: Pgm2a.
* 2-Deoxy-D-ribose 5-phosphate <=> D-Glyceraldehyde 3-phosphate. 2-Deoxy-D-ribose 5-phosphate <=> D-Glyceraldehyde 3-phosphate + Acetaldehyde (R01066, EC 4.1.2.4). Catalysed by deoxyribose-phosphate aldolase: Dera (105833830).
* 2-Deoxy-D-ribose 5-phosphate <=> Deoxyribose. 2-Deoxy-D-ribose 5-phosphate + ADP <=> Deoxyribose + ATP (R02750, EC 2.7.1.15). Catalysed by ribokinase: 105838112.
* P1,P4-Bis(5'-xanthosyl) tetraphosphate <=> XTP. P1,P4-Bis(5'-xanthosyl) tetraphosphate + H2O <=> XTP + Xanthosine 5'-phosphate (R02805, EC 3.6.1.17). Catalysed by bis(5'-nucleosidyl)-tetraphosphatase: Apf.
* XTP <=> Xanthosine 5'-phosphate. XTP + H2O <=> Xanthosine 5'-phosphate + Diphosphate (R02720, EC 3.6.1.66). Catalysed by XTP/dITP diphosphohydrolase: 105840016, 118644115.
* Pantetheine <=> Pantetheine 4'-phosphate. ATP + Pantetheine <=> ADP + Pantetheine 4'-phosphate (R02971, EC 2.7.1.33). Catalysed by type II pantothenate kinase: fbl.
* 5(S)-HPETE <=> 5(S)-HETE. 2 Glutathione + 5(S)-HPETE <=> Glutathione disulfide + 5(S)-HETE + H2O (R07034, EC 1.11.1.12). Catalysed by phospholipid-hydroperoxide glutathione peroxidase: 105837252.
* 3-Mercaptolactate <=> Mercaptopyruvate. 3-Mercaptolactate + NAD+ <=> Mercaptopyruvate + NADH + H+ (R03104, EC 1.1.1.27). Catalysed by L-lactate dehydrogenase: 105830812, 105830814, 105840752, 105840753.
* 4-Trimethylammoniobutanal <=> 4-Trimethylammoniobutanoate. 4-Trimethylammoniobutanal + NAD+ + H2O <=> 4-Trimethylammoniobutanoate + NADH + H+ (R03283, EC 1.2.1.3). Catalysed by aldehyde dehydrogenase (NAD+): 105837342, Aldh; aldehyde dehydrogenase family 7 member A1: Aldh7A1.
* Pseudouridine <=> Pseudouridine 5'-phosphate. ATP + Pseudouridine <=> ADP + Pseudouridine 5'-phosphate (R03315, EC 2.7.1.83). Catalysed by pseudouridylate synthase / pseudouridine kinase: 105838402.
* Protein lysine <=> Procollagen 5-hydroxy-L-lysine. Protein lysine + 2-Oxoglutarate + Oxygen <=> Procollagen 5-hydroxy-L-lysine + Succinate + CO2 (R03376, EC 1.14.11.4). Catalysed by procollagen-lysine,2-oxoglutarate 5-dioxygenase, invertebrate: Plod (105833984).
* L-Hydroxylysine <=> 5-Phosphooxy-L-lysine. GTP + L-Hydroxylysine <=> GDP + 5-Phosphooxy-L-lysine (R03378, EC 2.7.1.81). Catalysed by hydroxylysine kinase: 105829599.
* 1-(1-Alkenyl)-sn-glycero-3-phosphoethanolamine <=> sn-Glycero-3-phosphoethanolamine. 1-(1-Alkenyl)-sn-glycero-3-phosphoethanolamine + H2O <=> Aldehyde + sn-Glycero-3-phosphoethanolamine (R03415, EC 3.3.2.2). Catalysed by alkenylglycerophosphocholine hydrolase: 105829332.
* 1D-myo-Inositol 3,4,5,6-tetrakisphosphate <=> 1D-myo-Inositol 1,3,4,5,6-pentakisphosphate. ATP + 1D-myo-Inositol 3,4,5,6-tetrakisphosphate <=> ADP + 1D-myo-Inositol 1,3,4,5,6-pentakisphosphate (R03479, EC 2.7.1.134). Catalysed by inositol-1,3,4-trisphosphate 5/6-kinase / inositol-tetrakisphosphate 1-kinase: 105840617.
* Phylloquinone <=> Vitamin K1 epoxide. Phylloquinone + Oxidized dithiothreitol + H2O <=> Vitamin K1 epoxide + Dithiothreitol (R03511, EC 1.17.4.4). Catalysed by vitamin-K-epoxide reductase (warfarin-sensitive): Vkor (105838573).
* Vitamin K1 epoxide <=> Phylloquinol. Gla protein + Vitamin K1 epoxide + H2O <=> Gla protein precursor + Phylloquinol + CO2 + Oxygen (R05144, EC 4.1.1.90). Catalysed by vitamin K-dependent gamma-carboxylase: GC (105840699).
* 2-Hydroxyglutarate <=> 2-Oxoglutarate. 2-Hydroxyglutarate + FAD <=> 2-Oxoglutarate + FADH2 (R03534, EC 1.1.99.2). Catalysed by 2-hydroxyglutarate dehydrogenase: 105833196, 118644030.
* Carbamate <=> Carbamoyl phosphate. ATP + Carbamate <=> ADP + Carbamoyl phosphate (R01395, EC 6.3.5.5). Catalysed by carbamoyl-phosphate synthase / aspartate carbamoyltransferase / dihydroorotase: rudimentary.
* Hydrogen selenide <=> Selenophosphoric acid. ATP + Hydrogen selenide + H2O <=> AMP + Selenophosphoric acid + Orthophosphate (R03595, EC 2.7.9.3). Catalysed by selenide, water dikinase: 105831288, Sps1 (105839489).
* Selenophosphoric acid <=> L-Selenocysteinyl-tRNA(Sec). O-Phosphoseryl-tRNA(Sec) + Selenophosphoric acid + H2O <=> L-Selenocysteinyl-tRNA(Sec) + 2 Orthophosphate (R08224, EC 2.9.1.2). Catalysed by O-phospho-L-seryl-tRNASec:L-selenocysteinyl-tRNA synthase: SecS (105830784).
* Linoleate <=> Phosphatidylcholine. Phosphatidylcholine + H2O <=> 1-Acyl-sn-glycero-3-phosphocholine + Linoleate (R07064, EC 3.1.1.4). Catalysed by secretory phospholipase A2: GXIVsPLA2, 105831667, 105833126, 105838097, 105839522, 105839831, Pla2, 114254462, 118645000, 118645939; phospholipase B1, membrane-associated: 105831901; calcium-independent phospholipase A2: iPLA2-VIA.
* Glutaminyl-tRNA <=> L-Glutamine. ATP + L-Glutamine + tRNA(Gln) <=> AMP + Diphosphate + Glutaminyl-tRNA (R03652, EC 6.1.1.18). Catalysed by glutaminyl-tRNA synthetase: GlnRS (105834260).
* 2-Dehydro-3-deoxy-L-fuconate <=> L-Fuconate. L-Fuconate <=> 2-Dehydro-3-deoxy-L-fuconate + H2O (R03688, EC 4.2.1.68). Catalysed by L-fuconate dehydratase: 105828718, 105835735.
* Tryparedoxin <=> Tryparedoxin disulfide. 2'-Deoxyribonucleoside diphosphate + Tryparedoxin disulfide + H2O <=> Ribonucleoside diphosphate + Tryparedoxin (R08363, EC 1.17.4.1). Catalysed by ribonucleoside-diphosphate reductase subunit M1: 105827880, RnrL; ribonucleoside-diphosphate reductase subunit M2: RnrS.

This pathway is Metabolic pathways - Monomorium pharaonis (pharaoh ant).
KEGG pathway mpha01100
